Pathway: Mycolic acid biosynthesis - Alkalihalobacillus sp. AL-G
KEGG pathway alkg00074
Organism: Alkalihalobacillus sp. AL-G (Prokaryotes > Bacteria > Bacilli > Alkalihalobacillus)
Derived from the reference map by orthology, which does not show that the pathway is active here.
Only part of this genome's gene assignments is listed here.
Class: Metabolism > Lipid metabolism

Mycolic acids are alpha-alkyl, beta-hydroxy long-chain fatty acids, which are essential components of the cell walls of mycobacteria and related bacteria such as Nocardia and Rhodococcus. The structures of mycolic acids are composed of a meromycolic chain and an alpha-branch. Functional groups and carbon chain lengths vary depending on the genus, species and strain levels of bacteria. Corynebacteria also synthesize mycolic acids, called corynomycolic acids, which are shorter and less modified than mycobacterial mycolic acids. In mycobacteria, the biosynthetic pathway starts with de novo synthesis and elongation of fatty acids by FAS I and FAS II, respectively. FAS II products undergo further elongation, desaturation and modification to produce meromycolic acids, while carboxylation of very-long-chain acyl-CoA further elongated by FAS I yields carboxyacyl-CoA (alpha-branch). Mycolic beta-ketoester formed by condensation of the activated meromycolic chain and the carboxylated acyl chain, upon reduction, leads to the mature mycolate, TMM (trehalose monomycolate). Mycolyltransferase (Ag85) then catalyzes the transfer of a mycolate from TMM to the cell wall arabinogalactan and to other TMMs to form mAGP and TDM (trehalose dimycolate), respectively.

## Reactions
  Malonyl-CoA + Acyl-carrier protein => Malonyl-[acyl-carrier protein]. Malonyl-CoA + Acyl-carrier protein <=> CoA + Malonyl-[acyl-carrier protein] (R01626, EC 2.3.1.39). Catalysed by [acyl-carrier-protein] S-malonyltransferase: fabD (MOJ78_09650).
  Apo-[acyl-carrier protein] => Acyl-carrier protein. CoA + Apo-[acyl-carrier protein] <=> Adenosine 3',5'-bisphosphate + Acyl-carrier protein (R01625, EC 2.7.8.7). Catalysed by holo-[acyl-carrier protein] synthase: acpS (MOJ78_01605).
